Cardiolipin Biosynthesis CL(a-13:0/a-15:0/i-21:0/i-20:0) (SMP0044249, PW045153)

Organism: Homo sapiens
Category: Disease

Description:
Cardiolipin (CL) is an important component of the inner mitochondrial membrane where it constitutes about 20% of the total lipid composition. It is essential for the optimal function of numerous enzymes that are involved in mitochondrial energy metabolism. (Wikipedia) Cardiolipin biosynthesis occurs mainly in the mitochondria, but there also exists an alternative synthesis route for CDP-diacylglycerol that takes place in the endoplasmic reticulum. This second route may supplement this pathway. All membrane-localized enzymes are coloured dark green in the image. First, dihydroxyacetone phosphate (or glycerone phosphate) from glycolysis is used by the cytosolic enzyme glycerol-3-phosphate dehydrogenase [NAD(+)] to synthesize sn-glycerol 3-phosphate. Second, the mitochondrial outer membrane enzyme glycerol-3-phosphate acyltransferase esterifies an acyl-group to the sn-1 position of sn-glycerol 3-phosphate to form 1-acyl-sn-glycerol 3-phosphate (lysophosphatidic acid or LPA). Third, the enzyme 1-acyl-sn-glycerol-3-phosphate acyltransferase converts LPA into phosphatidic acid (PA or 1,2-diacyl-sn-glycerol 3-phosphate) by esterifying an acyl-group to the sn-2 position of the glycerol backbone. PA is then transferred to the inner mitochondrial membrane to continue cardiolipin synthesis. Fourth, magnesium-dependent phosphatidate cytidylyltransferase catalyzes the conversion of PA into CDP-diacylglycerol. Fifth, CDP-diacylglycerol--glycerol-3-phosphate 3-phosphatidyltransferase synthesizes phosphatidylglycerophosphate (PGP). Sixth, phosphatidylglycerophosphatase and protein-tyrosine phosphatase dephosphorylates PGP to form phosphatidylglycerol (PG). Last, cardiolipin synthase catalyzes the synthesis of cardiolipin by transferring a phosphatidyl group from a second CDP-diacylglycerol to PG. It requires a divalent metal cation cofactor. Newly synthesized cardiolipins undergo remodeling, a process carried out by the enzyme tafazzin. A mutated tafazzin gene disrupts this post-synthetic remodeling and causes Barth syndrome (BTHS), an X-linked human disease (PMID: 16973164). BTHS patients seem to lack acyl specificity and consequently, many potential cardiolipin species can exist (PMID: 16226238).

Steps:
1. NADH + Dihydroxyacetone phosphate + Hydrogen Ion => NAD + Glycerol 3-phosphate; enzyme: Glycerol-3-phosphate dehydrogenase [NAD(+)], cytoplasmic (GPD1)
2. Anteisotridecanoyl-CoA + Glycerol 3-phosphate => Coenzyme A + LPA(a-13:0/0:0); enzyme: Glycerol-3-phosphate acyltransferase 1, mitochondrial (GPAM)
3. Anteisopentadecanoyl-CoA + LPA(a-13:0/0:0) => Coenzyme A + PA(a-13:0/a-15:0); enzyme: 1-acyl-sn-glycerol-3-phosphate acyltransferase epsilon (AGPAT5)
4. Cytidine triphosphate + PA(a-13:0/a-15:0) => CDP-DG(a-13:0/a-15:0) + Pyrophosphate; enzyme: Phosphatidate cytidylyltransferase 2 (CDS2); EC 2.7.7.41
5. CDP-DG(a-13:0/a-15:0) + Glycerol 3-phosphate => Cytidine monophosphate + PGP(a-13:0/a-15:0); enzyme: CDP-diacylglycerol--glycerol-3-phosphate 3-phosphatidyltransferase, mitochondrial (PGS1); EC 2.7.8.5
6. Water + PGP(a-13:0/a-15:0) => PG(a-13:0/a-15:0) + Phosphate; enzyme: Phosphatidylglycerophosphatase and protein-tyrosine phosphatase 1 (PTPMT1)
7. PG(a-13:0/a-15:0) + CDP-DG(i-21:0/i-20:0) => CL(a-13:0/a-15:0/i-21:0/i-20:0) + Cytidine monophosphate; enzyme: Cardiolipin synthase (CRLS1)

Linked pathways:
Glycolysis via Dihydroxyacetone phosphate

Proteins:
Phosphatidate cytidylyltransferase 2 (CDS2, O95674); Cardiolipin synthase (CRLS1, Q9UJA2); CDP-diacylglycerol--glycerol-3-phosphate 3-phosphatidyltransferase, mitochondrial (PGS1, Q32NB8); Glycerol-3-phosphate acyltransferase 1, mitochondrial (GPAM, Q9HCL2); Glycerol-3-phosphate dehydrogenase [NAD(+)], cytoplasmic (GPD1, P21695); Phosphatidylglycerophosphatase and protein-tyrosine phosphatase 1 (PTPMT1, Q8WUK0); 1-acyl-sn-glycerol-3-phosphate acyltransferase epsilon (AGPAT5, Q9NUQ2)

Metabolites:
Anteisopentadecanoyl-CoA; Anteisotridecanoyl-CoA; CDP-DG(a-13:0/a-15:0); CDP-DG(i-21:0/i-20:0); CL(a-13:0/a-15:0/i-21:0/i-20:0); Coenzyme A; Cytidine monophosphate; Cytidine triphosphate; Dihydroxyacetone phosphate; Glycerol 3-phosphate; Hydrogen Ion; LPA(a-13:0/0:0); NAD; NADH; PA(a-13:0/a-15:0); PG(a-13:0/a-15:0); PGP(a-13:0/a-15:0); Phosphate; Pyrophosphate; Water

References:
PMID 16678169, PMID 21173190, PMID 22409430, PMID 18238778, PMID 16460752, PMID 24549054, PMID 7772607, PMID 14702039, PMID 17974005